One subsystem of Model Exported from COBRA Toolbox (pkocabas80/iPichia2), a genome-scale metabolic model of Komagataella phaffii GS115: 4 reactions and 4 genes.

1. mannose-1-phosphate guanylyltransferase (GDP), EC 2.7.7.22
   h+ + GDP + d-mannose 1-phosphate ⇌ phosphate + gdp-d-mannose  (cytosol)

2. D-Glucitol:NAD+ 2-oxidoreductase
   ATP + d-sorbitol → h+ + ADP + d-sorbitol 6-phosphate  (cytosol)
   Genes: PAS_chr3_1192 or PAS_chr4_0624 or PAS_chr1-4_0447 or PAS_chr1-4_0561

3. sorbitol-6-phosphate dehydrogenase, EC 1.1.1.140
   nad+ + d-sorbitol 6-phosphate ⇌ h+ + Nicotinamide adenine dinucleotide - reduced + d-fructose 6-phosphate  (cytosol)

4. L-rhamnose:NADP+ 1-oxidoreductase
   Nicotinamide adenine dinucleotide phosphate + l-rhamnose ⇌ h+ + Nicotinamide adenine dinucleotide phosphate - reduced + l-rhamnono-1,4-lactone  (cytosol)
   Note: Included by getKEGGModelFromOrganism (without HMMs)

Genes: PAS_chr3_1192, PAS_chr4_0624, PAS_chr1-4_0447, PAS_chr1-4_0561

Subsystem: Fructose and mannose metabolism